# Cardiolipin Biosynthesis CL(12:0/12:0/i-17:0/18:0) (SMP0189379)

Organism: Homo sapiens
Category: Metabolite Pathway / Metabolic

## Description
Cardiolipin (CL) is an important component of the inner mitochondrial membrane where it constitutes about 20% of the total lipid composition. It is essential for the optimal function of numerous enzymes that are involved in mitochondrial energy metabolism (Wikipedia). Cardiolipin biosynthesis occurs mainly in the mitochondria, but there also exists an alternative synthesis route for CDP-diacylglycerol that takes place in the endoplasmic reticulum. This second route may supplement this pathway. All membrane-localized enzymes are coloured dark green in the image. First, dihydroxyacetone phosphate (or glycerone phosphate) from glycolysis is used by the cytosolic enzyme glycerol-3-phosphate dehydrogenase [NAD(+)] to synthesize sn-glycerol 3-phosphate. Second, the mitochondrial outer membrane enzyme glycerol-3-phosphate acyltransferase esterifies an acyl-group to the sn-1 position of sn-glycerol 3-phosphate to form 1-acyl-sn-glycerol 3-phosphate (lysophosphatidic acid or LPA). Third, the enzyme 1-acyl-sn-glycerol-3-phosphate acyltransferase converts LPA into phosphatidic acid (PA or 1,2-diacyl-sn-glycerol 3-phosphate) by esterifying an acyl-group to the sn-2 position of the glycerol backbone. PA is then transferred to the inner mitochondrial membrane to continue cardiolipin synthesis. Fourth, magnesium-dependent phosphatidate cytidylyltransferase catalyzes the conversion of PA into CDP-diacylglycerol. Fifth, CDP-diacylglycerol--glycerol-3-phosphate 3-phosphatidyltransferase synthesizes phosphatidylglycerophosphate (PGP). Sixth, phosphatidylglycerophosphatase and protein-tyrosine phosphatase dephosphorylates PGP to form phosphatidylglycerol (PG). Last, cardiolipin synthase catalyzes the synthesis of cardiolipin by transferring a phosphatidyl group from a second CDP-diacylglycerol to PG. It requires a divalent metal cation cofactor.

## References
PMID 16678169, PMID 21173190, PMID 22409430, PMID 16460752, PMID 24549054, PMID 7772607, PMID 14702039, PMID 17974005